# Porphyrin metabolism - Streptomyces sp. PBH53
KEGG pathway stpb00860
Organism: Streptomyces sp. PBH53 (Prokaryotes > Bacteria > Actinomycetota > Streptomyces)
Projected from a reference pathway through KEGG orthologs, so not all of it need apply to this organism.
Class: Metabolism > Metabolism of cofactors and vitamins

Porphyrins are a group of chemical compounds with the backbone ring structure consisting of four linked pyrrole units. Metal complexes of porphyrins, as well as those of corrinoids with the one-carbon shorter ring structure, play important biological roles. They include iron-containing heme, magnesium-containing chlorophyll, nickel-containing coenzyme F430 and cobalt-containing cobamide (such as vitamin B12 coenzyme) as shown in this map.

[Cobalamin biosynthesis, cobyrinate a,c-diamide => cobalamin (module M00122, complete in this genome)]
1. Cob(II)yrinate a,c diamide => Adenosyl cobyrinate a,c diamide. 2 ATP + 2 Cob(II)yrinate a,c diamide + [Reduced NADPH---hemoprotein reductase] <=> 2 Triphosphate + 2 Adenosyl cobyrinate a,c diamide + [Oxidized NADPH---hemoprotein reductase] (R12184, EC 2.5.1.17). Catalysed by cob(I)alamin adenosyltransferase: QR97_08340; cob(I)alamin adenosyltransferase: QR97_33400.
2. Adenosyl cobyrinate a,c diamide => Adenosyl cobyrinate hexaamide. Adenosyl cobyrinate a,c diamide + 4 L-Glutamine + 4 ATP + 4 H2O <=> Adenosyl cobyrinate hexaamide + 4 L-Glutamate + 4 Orthophosphate + 4 ADP (R05225, EC 6.3.5.10). Catalysed by adenosylcobyric acid synthase: QR97_27755.
3. Adenosyl cobyrinate hexaamide => Adenosyl cobinamide. ATP + Adenosyl cobyrinate hexaamide + (R)-1-Aminopropan-2-ol <=> ADP + Orthophosphate + Adenosyl cobinamide (R07302, EC 6.3.1.10). Catalysed by adenosylcobinamide-phosphate synthase: QR97_27750.
4. Adenosyl cobinamide => Adenosyl cobinamide phosphate. Adenosyl cobinamide + ATP <=> Adenosyl cobinamide phosphate + ADP (R05221, EC 2.7.1.156). Catalysed by adenosylcobinamide kinase / adenosylcobinamide-phosphate guanylyltransferase: QR97_02730. Alternatively: Adenosyl cobinamide + GTP <=> Adenosyl cobinamide phosphate + GDP (R06558, EC 2.7.1.156). Catalysed by adenosylcobinamide kinase / adenosylcobinamide-phosphate guanylyltransferase: QR97_02730.
  Alternative to steps 3-4: Adenosyl cobyrinate hexaamide => Adenosyl cobinamide phosphate. Adenosyl cobyrinate hexaamide + D-1-Aminopropan-2-ol O-phosphate + ATP <=> Adenosyl cobinamide phosphate + ADP + Orthophosphate (R06529, EC 6.3.1.10). Catalysed by adenosylcobinamide-phosphate synthase: QR97_27750.
5. Adenosyl cobinamide phosphate => Adenosine-GDP-cobinamide. Adenosyl cobinamide phosphate + GTP <=> Adenosine-GDP-cobinamide + Diphosphate (R05222, EC 2.7.7.62). Catalysed by adenosylcobinamide kinase / adenosylcobinamide-phosphate guanylyltransferase: QR97_02730.
6. New starting compound: Dimethylbenzimidazole => N1-(5-Phospho-alpha-D-ribosyl)-5,6-dimethylbenzimidazole. Nicotinate D-ribonucleotide + Dimethylbenzimidazole <=> Nicotinate + N1-(5-Phospho-alpha-D-ribosyl)-5,6-dimethylbenzimidazole + H+ (R04148, EC 2.4.2.21). Catalysed by nicotinate-nucleotide--dimethylbenzimidazole phosphoribosyltransferase: QR97_02740, QR97_29765.
7. N1-(5-Phospho-alpha-D-ribosyl)-5,6-dimethylbenzimidazole => alpha-Ribazole. N1-(5-Phospho-alpha-D-ribosyl)-5,6-dimethylbenzimidazole + H2O <=> alpha-Ribazole + Orthophosphate (R04594, EC 3.1.3.73). Catalysed by ribonuclease H / adenosylcobalamin/alpha-ribazole phosphatase: QR97_02355.
8. Adenosine-GDP-cobinamide + alpha-Ribazole => Cobamide coenzyme. Cobamide coenzyme + GMP <=> Adenosine-GDP-cobinamide + alpha-Ribazole (R05223, EC 2.7.8.26). Catalysed by adenosylcobinamide-GDP ribazoletransferase: QR97_02760.

[Heme biosynthesis, bacteria, glutamyl-tRNA => coproporphyrin III => heme (module M00926, complete in this genome)]
1. L-Glutamyl-tRNA(Glu) => (S)-4-Amino-5-oxopentanoate. L-Glutamyl-tRNA(Glu) + NADPH + H+ <=> (S)-4-Amino-5-oxopentanoate + tRNA(Glu) + NADP+ (R04109, EC 1.2.1.70). Catalysed by glutamyl-tRNA reductase: QR97_00230.
2. (S)-4-Amino-5-oxopentanoate => 5-Aminolevulinate. 5-Aminolevulinate <=> (S)-4-Amino-5-oxopentanoate (R02272, EC 5.4.3.8). Catalysed by glutamate-1-semialdehyde 2,1-aminomutase: QR97_17630, QR97_36475.
3. 5-Aminolevulinate => Porphobilinogen. 2 5-Aminolevulinate <=> Porphobilinogen + 2 H2O (R00036, EC 4.2.1.24). Catalysed by porphobilinogen synthase: QR97_00260.
4. Porphobilinogen => Hydroxymethylbilane. 4 Porphobilinogen + H2O <=> Hydroxymethylbilane + 4 Ammonia (R00084, EC 2.5.1.61). Catalysed by hydroxymethylbilane synthase: QR97_00235, QR97_32005.
5. Hydroxymethylbilane => Uroporphyrinogen III. Hydroxymethylbilane <=> Uroporphyrinogen III + H2O (R03165, EC 4.2.1.75). Catalysed by uroporphyrinogen-III synthase: QR97_17395; uroporphyrinogen III methyltransferase / synthase: QR97_00240.
6. Uroporphyrinogen III => Coproporphyrinogen III. Uroporphyrinogen III <=> Coproporphyrinogen III + 4 CO2 (R03197, EC 4.1.1.37). Catalysed by uroporphyrinogen decarboxylase: QR97_22445.
7. Coproporphyrinogen III => Coproporphyrin III. Coproporphyrinogen III + 3 Oxygen <=> Coproporphyrin III + 3 Hydrogen peroxide (R04178, EC 1.3.3.15). Catalysed by protoporphyrinogen/coproporphyrinogen III oxidase: QR97_22490.
8. Coproporphyrin III => Fe-coproporphyrin III. Fe-coproporphyrin III + 2 H+ <=> Coproporphyrin III + Fe2+ (R11329, EC 4.99.1.9). Catalysed by protoporphyrin/coproporphyrin ferrochelatase: QR97_23670.
9. Fe-coproporphyrin III => Heme. Fe-coproporphyrin III + 2 Hydrogen peroxide <=> Heme + 2 CO2 + 4 H2O (R11522, EC 1.3.98.5). Catalysed by hydrogen peroxide-dependent heme synthase: QR97_22495.

[Siroheme biosynthesis, glutamyl-tRNA => siroheme (module M00846, complete in this genome)]
1. L-Glutamyl-tRNA(Glu) => (S)-4-Amino-5-oxopentanoate. Reaction R04109 (QR97_00230), as in step 1 of module M00926.
2. (S)-4-Amino-5-oxopentanoate => 5-Aminolevulinate. Reaction R02272 (QR97_17630, QR97_36475), as in step 2 of module M00926.
3. 5-Aminolevulinate => Porphobilinogen. Reaction R00036 (QR97_00260), as in step 3 of module M00926.
4. Porphobilinogen => Hydroxymethylbilane. Reaction R00084 (QR97_00235, QR97_32005), as in step 4 of module M00926.
5. Hydroxymethylbilane => Uroporphyrinogen III. Reaction R03165 (QR97_17395, QR97_00240), as in step 5 of module M00926.
6. Uroporphyrinogen III => Precorrin 2. 2 S-Adenosyl-L-methionine + Uroporphyrinogen III <=> 2 S-Adenosyl-L-homocysteine + Precorrin 2 (R03194, EC 2.1.1.107). Catalysed by uroporphyrin-III C-methyltransferase / precorrin-2 dehydrogenase / sirohydrochlorin ferrochelatase: QR97_29770; uroporphyrinogen III methyltransferase / synthase: QR97_00240.
7. Precorrin 2 => Sirohydrochlorin. Precorrin 2 + NAD+ <=> Sirohydrochlorin + NADH + H+ (R03947, EC 1.3.1.76). Catalysed by uroporphyrin-III C-methyltransferase / precorrin-2 dehydrogenase / sirohydrochlorin ferrochelatase: QR97_29770.
8. Sirohydrochlorin => Siroheme. Siroheme + 2 H+ <=> Fe2+ + Sirohydrochlorin (R02864, EC 4.99.1.4). Catalysed by uroporphyrin-III C-methyltransferase / precorrin-2 dehydrogenase / sirohydrochlorin ferrochelatase: QR97_29770.

[Cobalamin biosynthesis, anaerobic, uroporphyrinogen III => sirohydrochlorin => cobyrinate a,c-diamide (module M00924, partly present)]
1. Uroporphyrinogen III => Precorrin 2. Reaction R03194 (QR97_29770, QR97_00240), as in step 6 of module M00846.
2. Precorrin 2 => Sirohydrochlorin. Reaction R03947 (QR97_29770), as in step 7 of module M00846.
3. Sirohydrochlorin => Cobalt-sirohydrochlorin. Sirohydrochlorin + Cobalt ion <=> Cobalt-sirohydrochlorin + 2 H+ (R05807, EC 4.99.1.3). Catalysed by sirohydrochlorin cobaltochelatase: QR97_33360.
4. Cobalt-sirohydrochlorin => Cobalt-factor III. Cobalt-sirohydrochlorin + S-Adenosyl-L-methionine <=> Cobalt-factor III + S-Adenosyl-L-homocysteine (R05808, EC 2.1.1.151). Catalysed by precorrin-2/cobalt-factor-2 C20-methyltransferase: QR97_33390.
5. Cobalt-factor III => Cobalt-precorrin 4. S-Adenosyl-L-methionine + Cobalt-factor III + Reduced acceptor <=> S-Adenosyl-L-homocysteine + Cobalt-precorrin 4 + Acceptor (R11580, EC 2.1.1.272). Catalysed by cobalt-precorrin 5A hydrolase / cobalt-factor III methyltransferase / precorrin-3B C17-methyltransferase: QR97_33370.
6. Cobalt-precorrin 4 => Cobalt-precorrin 5A. Cobalt-precorrin 4 + S-Adenosyl-L-methionine <=> Cobalt-precorrin 5A + S-Adenosyl-L-homocysteine (R05810, EC 2.1.1.271). Catalysed by precorrin-4/cobalt-precorrin-4 C11-methyltransferase: QR97_33380.
7. Cobalt-precorrin 5A => Cobalt-precorrin 5B. Cobalt-precorrin 5A + H2O <=> Cobalt-precorrin 5B + Acetaldehyde (R07772, EC 3.7.1.12). Catalysed by cobalt-precorrin 5A hydrolase / cobalt-factor III methyltransferase / precorrin-3B C17-methyltransferase: QR97_33370.
8. Cobalt-precorrin 5B => Cobalt-precorrin 6. Reaction R07773. No gene is listed for this step.
9. Cobalt-precorrin 6 => Cobalt-dihydro-precorrin 6. Cobalt-precorrin 6 + NADH + H+ <=> Cobalt-dihydro-precorrin 6 + NAD+ (R05812, EC 1.3.1.106). Catalysed by precorrin-6A/cobalt-precorrin-6A reductase: QR97_34885.
10. Cobalt-dihydro-precorrin 6 => Cobalt-precorrin 7. Cobalt-dihydro-precorrin 6 + S-Adenosyl-L-methionine <=> Cobalt-precorrin 7 + S-Adenosyl-L-homocysteine + CO2 (R07774, EC 2.1.1.196). Catalysed by precorrin-6B C5,15-methyltransferase / cobalt-precorrin-6B C5,C15-methyltransferase: QR97_29760, QR97_33375.
11. Cobalt-precorrin 7 => Cobalt-precorrin 8. Cobalt-precorrin 7 + S-Adenosyl-L-methionine <=> Cobalt-precorrin 8 + S-Adenosyl-L-homocysteine (R07775, EC 2.1.1.289). Catalysed by precorrin-6B C5,15-methyltransferase / cobalt-precorrin-6B C5,C15-methyltransferase: QR97_29760, QR97_33375.
12. Cobalt-precorrin 8 <=> Cobyrinate (R05814, EC 5.4.99.60). Catalysed by precorrin-8X/cobalt-precorrin-8 methylmutase: QR97_33365.
13. Cobyrinate => Cob(II)yrinate a,c diamide. Cobyrinate + 2 L-Glutamine + 2 ATP + 2 H2O <=> Cob(II)yrinate a,c diamide + 2 L-Glutamate + 2 ADP + 2 Orthophosphate (R05815, EC 6.3.5.11). Catalysed by cobyrinic acid a,c-diamide synthase: QR97_33395.

[Cobalamin biosynthesis, aerobic, uroporphyrinogen III => precorrin 2 => cobyrinate a,c-diamide (module M00925, partly present)]
1. Uroporphyrinogen III => Precorrin 2. Reaction R03194 (QR97_29770, QR97_00240), as in step 6 of module M00846.
2. Precorrin 2 => Precorrin 3A. S-Adenosyl-L-methionine + Precorrin 2 <=> S-Adenosyl-L-homocysteine + Precorrin 3A + H+ (R03948, EC 2.1.1.130). Catalysed by precorrin-2/cobalt-factor-2 C20-methyltransferase: QR97_33390.
3. Precorrin 3A => Precorrin 3B. Reaction R05217. No gene is listed for this step.
4. Precorrin 3B => Precorrin 4. S-Adenosyl-L-methionine + Precorrin 3B <=> S-Adenosyl-L-homocysteine + Precorrin 4 (R05180, EC 2.1.1.131). Catalysed by cobalt-precorrin 5A hydrolase / cobalt-factor III methyltransferase / precorrin-3B C17-methyltransferase: QR97_33370.
5. Precorrin 4 => Precorrin 5. S-Adenosyl-L-methionine + Precorrin 4 <=> S-Adenosyl-L-homocysteine + Precorrin 5 (R05181, EC 2.1.1.133). Catalysed by precorrin-4/cobalt-precorrin-4 C11-methyltransferase: QR97_33380.
6. Precorrin 5 => Precorrin 6X. Precorrin 6X + Acetate + S-Adenosyl-L-homocysteine <=> Precorrin 5 + S-Adenosyl-L-methionine + H2O (R05219, EC 2.1.1.152). Catalysed by precorrin-6A synthase: QR97_34890.
7. Precorrin 6X => Precorrin 6Y. Precorrin 6Y + NADP+ <=> Precorrin 6X + NADPH + H+ (R05150, EC 1.3.1.54). Catalysed by precorrin-6A/cobalt-precorrin-6A reductase: QR97_34885.
8. Precorrin 6Y => Precorrin 8X. 2 S-Adenosyl-L-methionine + Precorrin 6Y <=> 2 S-Adenosyl-L-homocysteine + Precorrin 8X + CO2 (R05149, EC 2.1.1.132). Catalysed by precorrin-6B C5,15-methyltransferase / cobalt-precorrin-6B C5,C15-methyltransferase: QR97_29760, QR97_33375.
9. Precorrin 8X <=> Hydrogenobyrinate (R05177, EC 5.4.99.61). Catalysed by precorrin-8X/cobalt-precorrin-8 methylmutase: QR97_33365.
10. Hydrogenobyrinate => Hydrogenobyrinate a,c diamide. Hydrogenobyrinate + 2 L-Glutamine + 2 ATP + 2 H2O <=> Hydrogenobyrinate a,c diamide + 2 Orthophosphate + 2 L-Glutamate + 2 ADP (R05224, EC 6.3.5.9). Catalysed by cobyrinic acid a,c-diamide synthase: QR97_33395.
11. Hydrogenobyrinate a,c diamide => Cob(II)yrinate a,c diamide. Hydrogenobyrinate a,c diamide + Cobalt ion + ATP + H2O <=> Cob(II)yrinate a,c diamide + Orthophosphate + ADP + H+ (R05227, EC 6.6.1.2). Catalysed by cobaltochelatase CobN: cobN (QR97_27760).

[Heme biosynthesis, plants and bacteria, glutamate => heme (module M00121, partly present)]
1. L-Glutamate => L-Glutamyl-tRNA(Glu). tRNA(Glu) + L-Glutamate + ATP <=> L-Glutamyl-tRNA(Glu) + Diphosphate + AMP (R05578, EC 6.1.1.17). Catalysed by glutamyl-tRNA synthetase: QR97_09325, QR97_19030.
2. L-Glutamyl-tRNA(Glu) => (S)-4-Amino-5-oxopentanoate. Reaction R04109 (QR97_00230), as in step 1 of module M00926.
3. (S)-4-Amino-5-oxopentanoate => 5-Aminolevulinate. Reaction R02272 (QR97_17630, QR97_36475), as in step 2 of module M00926.
4. 5-Aminolevulinate => Porphobilinogen. Reaction R00036 (QR97_00260), as in step 3 of module M00926.
5. Porphobilinogen => Hydroxymethylbilane. Reaction R00084 (QR97_00235, QR97_32005), as in step 4 of module M00926.
6. Hydroxymethylbilane => Uroporphyrinogen III. Reaction R03165 (QR97_17395, QR97_00240), as in step 5 of module M00926.
7. Uroporphyrinogen III => Coproporphyrinogen III. Reaction R03197 (QR97_22445), as in step 6 of module M00926.
8. Coproporphyrinogen III => Protoporphyrinogen IX. Reaction R03220 or R06895. No gene is listed for this step.
9. Protoporphyrinogen IX => Protoporphyrin. Protoporphyrinogen IX + 3 Oxygen <=> Protoporphyrin + 3 Hydrogen peroxide (R03222, EC 1.3.3.4). Catalysed by protoporphyrinogen/coproporphyrinogen III oxidase: QR97_22490.
10. Protoporphyrin => Heme. Protoporphyrin + Fe2+ <=> Heme + 2 H+ (R00310, EC 4.98.1.1). Catalysed by protoporphyrin/coproporphyrin ferrochelatase: QR97_23670.

[Further reactions]
  Cob(I)yrinate a,c diamide => Adenosyl cobyrinate a,c diamide. Cob(I)yrinate a,c diamide + ATP <=> Adenosyl cobyrinate a,c diamide + Triphosphate (R05220, EC 2.5.1.17). Catalysed by cob(I)alamin adenosyltransferase: QR97_08340; cob(I)alamin adenosyltransferase: QR97_33400.
  Uroporphyrinogen I => Coproporphyrinogen I. Uroporphyrinogen I <=> Coproporphyrinogen I + 4 CO2 (R04972, EC 4.1.1.37). Catalysed by uroporphyrinogen decarboxylase: QR97_22445.
  Fe2+ => Fe3+. Oxygen + 4 Fe2+ + 4 H+ <=> 4 Fe3+ + 2 H2O (R00078, EC 1.16.3.1). Catalysed by bacterioferritin: QR97_29065; multicopper oxidase: QR97_29695.
  Biliverdin => Bilirubin. Bilirubin + Oxidised coenzyme F420-(gamma-Glu)n <=> Biliverdin + Reduced coenzyme F420-(gamma-Glu)n (R12481, EC 1.3.98.-). Catalysed by F420H(2)-dependent biliverdin reductase: QR97_11650.
  Heme => Heme O. Heme + H2O + trans,trans-Farnesyl diphosphate <=> Heme O + Diphosphate (R07411, EC 2.5.1.141). Catalysed by heme o synthase: QR97_26835.
  Heme O => Heme A. Heme O + H2O + 2 Acceptor <=> Heme A + 2 Reduced acceptor (R07412, EC 1.17.99.9). Catalysed by heme a synthase: QR97_26815.
  Heme => Biliverdin + Fe2+. Heme + 6 Reduced ferredoxin + 3 Oxygen + 6 H+ <=> Biliverdin + Fe2+ + CO + 6 Oxidized ferredoxin + 3 H2O (R11579, EC 1.14.15.20). Catalysed by heme oxygenase (biliverdin-producing, ferredoxin): QR97_03255.
  Cob(I)alamin => Cobamide coenzyme. ATP + Cob(I)alamin <=> Triphosphate + Cobamide coenzyme (R01492, EC 2.5.1.17). Catalysed by cob(I)alamin adenosyltransferase: QR97_08340; cob(I)alamin adenosyltransferase: QR97_33400.
  Cobinamide => Adenosyl cobinamide. ATP + Cobinamide <=> Triphosphate + Adenosyl cobinamide (R07268, EC 2.5.1.17). Catalysed by cob(I)alamin adenosyltransferase: QR97_08340; cob(I)alamin adenosyltransferase: QR97_33400.

[Compounds on the reference map, across all species]
L-Glutamate; Heme; Glycine; L-Threonine; Cobamide coenzyme; 5-Aminolevulinate; Bilirubin; Biliverdin; Cytochrome c; Cob(II)alamin; Siroheme; Cob(I)alamin; Porphobilinogen; Aquacob(III)alamin; Hydroxymethylbilane; Uroporphyrinogen III; Protoporphyrinogen IX; Hemoglobin; Chlorophyllide; Protoporphyrin; Precorrin 2; Uroporphyrin III; 4,5-Dioxopentanoate; Cyanocobalamin; Protochlorophyllide; L-Glutamyl-tRNA(Glu); Transferrin[Fe(II)]2; Dimethylbenzimidazole; Transferrin[Fe(III)]2; (R)-1-Aminopropan-2-ol; Coproporphyrinogen III; Aminoimidazole ribotide; Magnesium protoporphyrin; (S)-4-Amino-5-oxopentanoate; D-1-Aminopropan-2-ol O-phosphate; Magnesium protoporphyrin monomethyl ester; N1-(5-Phospho-alpha-D-ribosyl)-5,6-dimethylbenzimidazole; Chlorophyll a; Chlorophyll b; Uroporphyrinogen I; Uroporphyrin I; Coproporphyrinogen I; Coproporphyrin I; Coproporphyrin III; Precorrin 3A; Cobyrinate; Cobinamide; alpha-Ribazole; Coenzyme F430; Sirohydrochlorin; Apoferritin; Apotransferrin; Oxyhemoglobin; Myoglobin; Cytochrome a; Catalase; Peroxidase; (3Z)-Phycocyanobilin; Bilirubin beta-diglucuronide; L-Urobilinogen; I-Urobilinogen; D-Urobilinogen; L-Urobilin; Urobilin; D-Urobilin; Pheophytin a; Bacteriopheophytin; (3Z)-Phycoerythrobilin; (3Z)-Phytochromobilin; Precorrin 6Y; Precorrin 6X; Hydrogenobyrinate; Precorrin 3B; Precorrin 4; Precorrin 8X; Precorrin 5; Hydrogenobyrinate a,c diamide; Cob(II)yrinate a,c diamide; Cob(I)yrinate a,c diamide; Adenosyl cobyrinate a,c diamide; Adenosyl cobyrinate hexaamide; Adenosyl cobinamide; Adenosyl cobinamide phosphate; Adenosine-GDP-cobinamide; Bacteriochlorophyll a; Bacteriochlorophyll b; Cobalt-sirohydrochlorin; Cobalt-precorrin 4; Cobalt-precorrin 6; Cobalt-dihydro-precorrin 6; Cobalt-precorrin 8; 15,16-Dihydrobiliverdin; 13(1)-Hydroxy-magnesium-protoporphyrin IX 13-monomethyl ester; 13(1)-Oxo-magnesium-protoporphyrin IX 13-monomethyl ester; Divinylprotochlorophyllide; Divinyl chlorophyllide a; Divinylchlorophyll a; Zn-Bacteriochlorophyll a; L-Threonine O-3-phosphate; Fe2+; Fe3+; Heme A; Heme O; Cobalt-precorrin 5A; Cobalt-precorrin 5B; Cobalt-precorrin 7; 7(1)-Hydroxychlorophyllide a; Chlorophyllide b; Cobalt-factor III; Pheophorbide a; Red chlorophyll catabolite; Pyropheophorbide a; Primary fluorescent chlorophyll catabolite; 7(1)-Hydroxychlorophyll a; 3-Vinylbacteriochlorophyllide a; 3-Hydroxyethylbacteriochlorophyllide a; 3-Hydroxyethylchlorophyllide a; Bacteriochlorophyllide a; Bacteriochlorophyllide b; 8-Ethyl-12-methyl-3-vinylbacteriochlorophyllide d; Bacteriochlorophyllide d; Bacteriochlorophyllide c; Bacteriochlorophyll d; Bacteriochlorophyll c; Ferritin; 5-Oxo-delta-bilirubin; Geranylgeranyl bacteriochlorophyllide a; Fe-coproporphyrin III; 8,12-Diethyl-3-vinylbacteriochlorophyllide d; 12-Ethyl-8-propyl-3-vinylbacteriochlorophyllide d; 12-Ethyl-8-isobutyl-3-vinylbacteriochlorophyllide d; 8-Ethyl-12-methylbacteriochlorophyllide d; 8,12-Diethylbacteriochlorophyllide d; 12-Ethyl-8-propylbacteriochlorophyllide d; 12-Ethyl-8-isobutylbacteriochlorophyllide d; Geranylgeranyl bacteriochlorophyllide b; Nickel-sirohydrochlorin; Nickel-sirohydrochlorin a,c-diamide; 15,17(3)-Seco-F430-17(3)-acid; Bacteriochlorophyllide e; Biliverdin-IX-delta; Biliverdin-IX-beta; 5-Hydroxybenzimidazole; 12,18-Didecarboxysiroheme; Dihydro-heme d1; Heme d1; 5-Methoxybenzimidazole; 5-Methoxy-6-methylbenzimidazole

[Modules complete in this genome]
  Cobalamin biosynthesis, cobyrinate a,c-diamide => cobalamin (M00122)
  Siroheme biosynthesis, glutamyl-tRNA => siroheme (M00846)
  Heme biosynthesis, bacteria, glutamyl-tRNA => coproporphyrin III => heme (M00926)

[Related pathways]
  Purine metabolism; Alanine, aspartate and glutamate metabolism; Glycine, serine and threonine metabolism; Riboflavin metabolism
